A KEGG organism pathway
Organism: Acetobacter pomorum (Prokaryotes > Bacteria > Alphaproteobacteria > Acetobacter)
Genes are placed on KEGG's reference pathway by orthology. The organism may not use every step.
Only part of this genome's gene assignments is listed here. (part 5 of 6)

Further reactions
5-Hydroxy-L-tryptophan <=> Serotonin. 5-Hydroxy-L-tryptophan <=> Serotonin + CO2 (R02701, EC 4.1.1.28). Catalysed by aromatic-L-amino-acid/L-tryptophan decarboxylase: CPF11_01885.
3,4-Dihydroxy-L-phenylalanine <=> Dopamine. 3,4-Dihydroxy-L-phenylalanine <=> Dopamine + CO2 (R02080, EC 4.1.1.28). Catalysed by aromatic-L-amino-acid/L-tryptophan decarboxylase: CPF11_01885.
1-Acyl-sn-glycerol 3-phosphate <=> Phosphatidate. Phosphatidate + CoA <=> 1-Acyl-sn-glycerol 3-phosphate + Acyl-CoA (R02241, EC 2.3.1.51). Catalysed by 1-acyl-sn-glycerol-3-phosphate acyltransferase: CPF11_03625.
2,5-Dioxopentanoate <=> 2-Oxoglutarate. 2,5-Dioxopentanoate + NADP+ + H2O <=> 2-Oxoglutarate + NADPH + H+ (R00264, EC 1.2.1.3). Catalysed by aldehyde dehydrogenase (NAD+): CPF11_10225, CPF11_13310.
(S)-1-Pyrroline-5-carboxylate <=> L-Proline. L-Proline + NAD+ <=> (S)-1-Pyrroline-5-carboxylate + NADH + H+ (R01248, EC 1.5.1.2). Catalysed by pyrroline-5-carboxylate reductase: CPF11_07600.
1,6-Anhydro-N-acetyl-beta-muramate <=> N-Acetylmuramic acid 6-phosphate. ATP + 1,6-Anhydro-N-acetyl-beta-muramate + H2O <=> ADP + N-Acetylmuramic acid 6-phosphate (R12755, EC 2.7.1.170). Catalysed by anhydro-N-acetylmuramic acid kinase: CPF11_09760.
Prephenate <=> 3-(4-Hydroxyphenyl)pyruvate. Prephenate + NAD+ <=> 3-(4-Hydroxyphenyl)pyruvate + CO2 + NADH + H+ (R01728, EC 1.3.1.12). Catalysed by cyclohexadieny/prephenate dehydrogenase: CPF11_06290.
L-Arogenate <=> L-Tyrosine. L-Arogenate + NAD+ <=> L-Tyrosine + CO2 + NADH + H+ (R00732, EC 1.3.1.43). Catalysed by cyclohexadieny/prephenate dehydrogenase: CPF11_06290.
L-Arogenate <=> L-Phenylalanine. L-Arogenate <=> L-Phenylalanine + H2O + CO2 (R00691, EC 4.2.1.51). Catalysed by prephenate dehydratase: CPF11_01500.
N-Acylsphingosine <=> Glucosylceramide. UDP-glucose + N-Acylsphingosine <=> UDP + Glucosylceramide (R01497, EC 2.4.1.80). Catalysed by ceramide glucosyltransferase: CPF11_05305.
Nitrite <=> Ammonia. Ammonia + 3 NAD+ + 2 H2O <=> Nitrite + 3 NADH + 3 H+ (R00787, EC 1.7.1.15). Catalysed by nitrite reductase (NADH) large subunit: nirD (CPF11_13680).
D-Glucose 1-phosphate <=> D-Glucose 6-phosphate (R08639, EC 5.4.2.2). Catalysed by phosphoglucomutase: CPF11_07330.
Ubiquinone + NADH + H+ => Ubiquinol + NAD+. Ubiquinone + NADH + H+ + 4 H+ <=> Ubiquinol + NAD+ + 4 H+ (R11945, EC 7.1.1.2). Catalysed by NADH-quinone oxidoreductase subunit A: CPF11_12075; NADH-quinone oxidoreductase subunit B: CPF11_12080; NADH-quinone oxidoreductase subunit C: CPF11_12085; NADH-quinone oxidoreductase subunit D: CPF11_12090; NADH-quinone oxidoreductase subunit E: CPF11_12095; NADH-quinone oxidoreductase subunit F: CPF11_12100; NADH-quinone oxidoreductase subunit G: CPF11_12105; NADH-quinone oxidoreductase subunit H: CPF11_12110; NADH-quinone oxidoreductase subunit I: CPF11_12115; NADH-quinone oxidoreductase subunit J: CPF11_12120; NADH-quinone oxidoreductase subunit K: CPF11_12125; NADH-quinone oxidoreductase subunit L: CPF11_12130; NADH-quinone oxidoreductase subunit M: CPF11_03755; NADH-quinone oxidoreductase subunit N: CPF11_12135.
D-Ribose 5-phosphate <=> 5-Phospho-alpha-D-ribose 1-diphosphate. ATP + D-Ribose 5-phosphate <=> AMP + 5-Phospho-alpha-D-ribose 1-diphosphate (R01049, EC 2.7.6.1). Catalysed by ribose-phosphate pyrophosphokinase: CPF11_05215.
2-Oxoadipate <=> Glutaryl-CoA. 2-Oxoadipate + CoA + NAD+ <=> Glutaryl-CoA + CO2 + NADH + H+ (R01933, EC 1.2.1.-). Catalysed by dihydrolipoyl dehydrogenase: lpdA, CPF11_03645; 2-oxoglutarate dehydrogenase E2 component (dihydrolipoamide succinyltransferase): CPF11_03650.
Malonyl-[acyl-carrier protein] + Hexadecanoyl-[acp] <=> 3-Oxostearoyl-[acp]. Hexadecanoyl-[acp] + Malonyl-[acyl-carrier protein] <=> 3-Oxostearoyl-[acp] + Acyl-carrier protein + CO2 (R07762, EC 2.3.1.179). Catalysed by 3-oxoacyl-[acyl-carrier-protein] synthase II: fabF, CPF11_05595.
3-Oxostearoyl-[acp] <=> (3R)-3-Hydroxyoctadecanoyl-[acyl-carrier protein]. 3-Oxostearoyl-[acp] + NADPH + H+ <=> (3R)-3-Hydroxyoctadecanoyl-[acyl-carrier protein] + NADP+ (R07763, EC 1.1.1.100). Catalysed by 3-oxoacyl-[acyl-carrier protein] reductase: fabG, CPF11_05675.
(3R)-3-Hydroxyoctadecanoyl-[acyl-carrier protein] <=> (2E)-Octadecenoyl-[acp]. (3R)-3-Hydroxyoctadecanoyl-[acyl-carrier protein] <=> (2E)-Octadecenoyl-[acp] + H2O (R07764, EC 2.3.1.-, 4.2.1.-). Catalysed by 3-hydroxyacyl-[acyl-carrier-protein] dehydratase: fabZ.
(2E)-Octadecenoyl-[acp] <=> Octadecanoyl-[acyl-carrier protein]. (2E)-Octadecenoyl-[acp] + NADH + H+ <=> Octadecanoyl-[acyl-carrier protein] + NAD+ (R07765, EC 1.3.1.9). Catalysed by enoyl-[acyl-carrier protein] reductase I: CPF11_01665; enoyl-[acyl-carrier protein] reductase II: CPF11_01790.
Retinol <=> Retinal. Retinol + NAD+ <=> Retinal + NADH + H+ (R02124, EC 1.1.1.1). Catalysed by S-(hydroxymethyl)glutathione dehydrogenase / alcohol dehydrogenase: CPF11_01085; alcohol dehydrogenase, propanol-preferring: CPF11_03135, CPF11_07220.
CoA <=> Acyl-carrier protein. CoA + Apo-[acyl-carrier protein] <=> Adenosine 3',5'-bisphosphate + Acyl-carrier protein (R01625, EC 2.7.8.7). Catalysed by holo-[acyl-carrier protein] synthase: CPF11_04225.
Pantetheine 4'-phosphate <=> Dephospho-CoA. Dephospho-CoA + H2O <=> Pantetheine 4'-phosphate + AMP (R03036, EC 3.6.1.9). Catalysed by nucleoside triphosphate diphosphatase: CPF11_05665.
3-Oxopropanoate <=> beta-Alanine. beta-Alanine + 2-Oxoglutarate <=> 3-Oxopropanoate + L-Glutamate (R00908, EC 2.6.1.19). Catalysed by 4-aminobutyrate aminotransferase / (S)-3-amino-2-methylpropionate transaminase / 5-aminovalerate transaminase: gabT.
Propanoyl-CoA <=> Propanoyl phosphate. Propanoyl-CoA + Orthophosphate <=> Propanoyl phosphate + CoA (R00921, EC 2.3.1.8). Catalysed by phosphate acetyltransferase: CPF11_12805.
2,5-Dichloro-4-oxohex-2-enedioate <=> 2,5-Dichloro-carboxymethylenebut-2-en-4-olide. 2,5-Dichloro-carboxymethylenebut-2-en-4-olide + H2O <=> 2,5-Dichloro-4-oxohex-2-enedioate (R06835, EC 3.1.1.45). Catalysed by carboxymethylenebutenolidase: CPF11_11340.
L-Glutamate <=> L-Glutamine. L-Glutamine + H2O <=> L-Glutamate + Ammonia (R00256, EC 3.5.1.2, 6.3.5.5). Catalysed by carbamoyl-phosphate synthase large subunit: CPF11_02495; carbamoyl-phosphate synthase small subunit: CPF11_02490; phosphoribosylformylglycinamidine synthase subunit PurQ / glutaminase: CPF11_01420.
L-Glutamate <=> D-Glutamate (R00260, EC 5.1.1.3). Catalysed by glutamate racemase: CPF11_02105.
2-Oxoglutarate <=> L-Glutamate. 2 L-Glutamate + NADP+ <=> L-Glutamine + 2-Oxoglutarate + NADPH + H+ (R00114, EC 1.4.1.13). Catalysed by glutamate synthase (NADPH) large chain: CPF11_10310; glutamate synthase (NADPH) small chain: CPF11_10305.
L-Glutamate <=> (S)-1-Pyrroline-5-carboxylate. (S)-1-Pyrroline-5-carboxylate + NAD+ + 2 H2O <=> L-Glutamate + NADH + H+ (R00707, EC 1.2.1.88). Catalysed by RHH-type transcriptional regulator, proline utilization regulon repressor / proline dehydrogenase / delta 1-pyrroline-5-carboxylate dehydrogenase: putA.
(4R)-4-Hydroxy-2-oxoglutarate <=> L-erythro-4-Hydroxyglutamate. L-erythro-4-Hydroxyglutamate + 2-Oxoglutarate <=> (4R)-4-Hydroxy-2-oxoglutarate + L-Glutamate (R05052, EC 2.6.1.1). Catalysed by aspartate aminotransferase: CPF11_10445, CPF11_10450.
L-erythro-4-Hydroxyglutamate <=> L-1-Pyrroline-3-hydroxy-5-carboxylate. L-1-Pyrroline-3-hydroxy-5-carboxylate + NAD+ + 2 H2O <=> L-erythro-4-Hydroxyglutamate + NADH + H+ (R04444, EC 1.2.1.88). Catalysed by RHH-type transcriptional regulator, proline utilization regulon repressor / proline dehydrogenase / delta 1-pyrroline-5-carboxylate dehydrogenase: putA.
L-erythro-4-Hydroxyglutamate <=> L-1-Pyrroline-3-hydroxy-5-carboxylate. L-1-Pyrroline-3-hydroxy-5-carboxylate + NADP+ + 2 H2O <=> L-erythro-4-Hydroxyglutamate + NADPH + H+ (R04445, EC 1.2.1.88). Catalysed by RHH-type transcriptional regulator, proline utilization regulon repressor / proline dehydrogenase / delta 1-pyrroline-5-carboxylate dehydrogenase: putA.
L-erythro-4-Hydroxyglutamate <=> L-4-Hydroxyglutamate semialdehyde. L-erythro-4-Hydroxyglutamate + NADH + H+ <=> L-4-Hydroxyglutamate semialdehyde + NAD+ + H2O (R05051, EC 1.2.1.88). Catalysed by RHH-type transcriptional regulator, proline utilization regulon repressor / proline dehydrogenase / delta 1-pyrroline-5-carboxylate dehydrogenase: putA.
Glycolaldehyde <=> Glycolate. Glycolaldehyde + NAD+ + H2O <=> Glycolate + NADH + H+ (R01333, EC 1.2.1.21). Catalysed by lactaldehyde dehydrogenase / glycolaldehyde dehydrogenase: CPF11_04990.
Glycine <=> L-Threonine. L-Threonine <=> Glycine + Acetaldehyde (R00751, EC 4.1.2.48). Catalysed by threonine aldolase: CPF11_05425.
Acetate <=> Acetyl adenylate. ATP + Acetate <=> Diphosphate + Acetyl adenylate (R00316, EC 6.2.1.1). Catalysed by acetyl-CoA synthetase: acs.
Acetyl adenylate <=> Acetyl-CoA. Acetyl adenylate + CoA <=> AMP + Acetyl-CoA (R00236, EC 6.2.1.1). Catalysed by acetyl-CoA synthetase: acs.
Acetaldehyde <=> Acetate. Acetaldehyde + NAD+ + H2O <=> Acetate + NADH + H+ (R00710, EC 1.2.1.3). Catalysed by aldehyde dehydrogenase (NAD+): CPF11_10225, CPF11_13310.
alpha-D-Ribose 1,2-cyclic phosphate 5-phosphate <=> D-Ribose 1,5-bisphosphate. alpha-D-Ribose 1,2-cyclic phosphate 5-phosphate + H2O <=> D-Ribose 1,5-bisphosphate (R10205, EC 3.1.4.55). Catalysed by phosphoribosyl 1,2-cyclic phosphate phosphodiesterase: CPF11_01680.
Methylglyoxal <=> Pyruvate. Methylglyoxal + NAD+ + H2O <=> Pyruvate + NADH + H+ (R00203, EC 1.2.1.22). Catalysed by lactaldehyde dehydrogenase / glycolaldehyde dehydrogenase: CPF11_04990.
Pyruvate <=> (R)-Lactate. (R)-Lactate + 2 Ferricytochrome c <=> Pyruvate + 2 Ferrocytochrome c + 2 H+ (R00197, EC 1.1.2.4). Catalysed by D-lactate dehydrogenase (cytochrome): CPF11_09700.
Pyruvate <=> (R)-Lactate. (R)-Lactate + NAD+ <=> Pyruvate + NADH + H+ (R00704, EC 1.1.1.28). Catalysed by D-lactate dehydrogenase (quinone): CPF11_10220.
Pyruvate <=> L-Cysteine. L-Cysteine + H2O <=> Hydrogen sulfide + Pyruvate + Ammonia (R00782, EC 4.4.1.13). Catalysed by cysteine-S-conjugate beta-lyase: metC.
L-Cystine <=> Thiocysteine. L-Cystine + H2O <=> Pyruvate + Ammonia + Thiocysteine (R02408, EC 4.4.1.13). Catalysed by cysteine-S-conjugate beta-lyase: metC.
L-Cysteate <=> 3-Sulfopyruvate. L-Cysteate + 2-Oxoglutarate <=> 3-Sulfopyruvate + L-Glutamate (R02433, EC 2.6.1.1). Catalysed by aspartate aminotransferase: CPF11_10445, CPF11_10450.
D-Alanine <=> D-Alanyl-D-alanine. ATP + 2 D-Alanine <=> ADP + Orthophosphate + D-Alanyl-D-alanine (R01150, EC 6.3.2.4). Catalysed by D-alanine-D-alanine ligase: CPF11_10710.
Pyruvate <=> Mercaptopyruvate. Mercaptopyruvate + Thioredoxin <=> Hydrogen sulfide + Pyruvate + Thioredoxin disulfide (R03105, EC 2.8.1.2). Catalysed by thiosulfate/3-mercaptopyruvate sulfurtransferase: CPF11_01465, CPF11_05385.
3-Sulfinylpyruvate <=> 3-Sulfino-L-alanine. 3-Sulfino-L-alanine + 2-Oxoglutarate <=> 3-Sulfinylpyruvate + L-Glutamate (R02619, EC 2.6.1.1). Catalysed by aspartate aminotransferase: CPF11_10445, CPF11_10450.
3-Sulfino-L-alanine <=> Sulfur dioxide. 3-Sulfino-L-alanine <=> L-Alanine + Sulfur dioxide (R00863, EC 4.1.1.12). Catalysed by aspartate 4-decarboxylase: CPF11_05090, CPF11_12475.
L-Cysteine + [Enzyme]-cysteine <=> [Enzyme]-S-sulfanylcysteine. [Enzyme]-cysteine + L-Cysteine <=> [Enzyme]-S-sulfanylcysteine + L-Alanine (R07460, EC 2.8.1.7). Catalysed by cysteine desulfurase: CPF11_07785, CPF11_07790.
Pyruvate <=> (R)-Lactate. (R)-Lactate + Quinone <=> Pyruvate + Hydroquinone (R11591, EC 1.1.5.12). Catalysed by D-lactate dehydrogenase (quinone): CPF11_10220.
Mercaptopyruvate <=> L-Cysteine. L-Cysteine + 2-Oxoglutarate <=> Mercaptopyruvate + Glutamate (R00896, EC 2.6.1.1). Catalysed by aspartate aminotransferase: CPF11_10445, CPF11_10450.
Methylglyoxal <=> Hydroxyacetone. Methylglyoxal + NADPH + H+ <=> Hydroxyacetone + NADP+ (R02528, EC 1.1.1.-). Catalysed by NADP-dependent alcohol dehydrogenase: CPF11_14010.
Phosphoenolpyruvate <=> Pyruvate. Nucleoside triphosphate + Pyruvate <=> NDP + Phosphoenolpyruvate (R02320, EC 2.7.1.40). Catalysed by pyruvate kinase: pyk.
2-Oxoglutarate <=> Succinyl-CoA. 2-Oxoglutarate + CoA + NAD+ <=> Succinyl-CoA + CO2 + NADH + H+ (R08549, EC 1.2.1.105). Catalysed by 2-oxoglutarate dehydrogenase E1 component: sucA; dihydrolipoyl dehydrogenase: lpdA, CPF11_03645; 2-oxoglutarate dehydrogenase E2 component (dihydrolipoamide succinyltransferase): CPF11_03650.
D-Glutamate <=> D-Glutamine. D-Glutamine + H2O <=> D-Glutamate + Ammonia (R01579, EC 3.5.1.2). Catalysed by phosphoribosylformylglycinamidine synthase subunit PurQ / glutaminase: CPF11_01420.
(S)-Methylmalonate semialdehyde <=> Methylmalonate. (S)-Methylmalonate semialdehyde + NAD+ + H2O <=> Methylmalonate + NADH + H+ (R03869, EC 1.2.1.3). Catalysed by aldehyde dehydrogenase (NAD+): CPF11_10225, CPF11_13310.
(S)-Methylmalonate semialdehyde <=> L-3-Aminoisobutanoate. L-3-Aminoisobutanoate + 2-Oxoglutarate <=> (S)-Methylmalonate semialdehyde + L-Glutamate (R04188, EC 2.6.1.22). Catalysed by 4-aminobutyrate aminotransferase / (S)-3-amino-2-methylpropionate transaminase / 5-aminovalerate transaminase: gabT.
D-Phenylalanine <=> Phenylpyruvate. D-Phenylalanine + H2O + Quinone <=> Phenylpyruvate + Ammonia + Hydroquinone (R01374, EC 1.4.5.1). Catalysed by D-amino-acid dehydrogenase: CPF11_04345, CPF11_08260.
L-Phenylalanine <=> Phenethylamine. L-Phenylalanine <=> Phenethylamine + CO2 (R00699, EC 4.1.1.28). Catalysed by aromatic-L-amino-acid/L-tryptophan decarboxylase: CPF11_01885.
GTP <=> GMP. GTP + H2O <=> GMP + Diphosphate (R00426, EC 3.6.1.9). Catalysed by nucleoside triphosphate diphosphatase: CPF11_05665.
GTP <=> Guanosine 3'-diphosphate 5'-triphosphate. ATP + GTP <=> AMP + Guanosine 3'-diphosphate 5'-triphosphate (R00429, EC 2.7.6.5). Catalysed by GTP diphosphokinase / guanosine-3',5'-bis(diphosphate) 3'-diphosphatase: CPF11_04230.
Guanosine 3'-diphosphate 5'-triphosphate <=> Guanosine 3',5'-bis(diphosphate). Guanosine 3'-diphosphate 5'-triphosphate + H2O <=> Guanosine 3',5'-bis(diphosphate) + Orthophosphate (R03409, EC 3.6.1.11, 3.6.1.40). Catalysed by exopolyphosphatase / guanosine-5'-triphosphate,3'-diphosphate pyrophosphatase: CPF11_03030, CPF11_12725.
Guanosine 3',5'-bis(diphosphate) <=> GDP. Guanosine 3',5'-bis(diphosphate) + H2O <=> GDP + Diphosphate (R00336, EC 3.1.7.2). Catalysed by GTP diphosphokinase / guanosine-3',5'-bis(diphosphate) 3'-diphosphatase: CPF11_04230.
GDP <=> GTP. GTP + Pyruvate <=> GDP + Phosphoenolpyruvate (R00430, EC 2.7.1.40). Catalysed by pyruvate kinase: pyk.
GTP <=> 3',5'-Cyclic GMP. GTP <=> 3',5'-Cyclic GMP + Diphosphate (R00434, EC 4.6.1.1). Catalysed by adenylate cyclase: CPF11_03025.
Guanine <=> GMP. GMP + Diphosphate <=> Guanine + 5-Phospho-alpha-D-ribose 1-diphosphate (R01229, EC 2.4.2.22). Catalysed by xanthine phosphoribosyltransferase: CPF11_11420.
Xanthine <=> Xanthosine 5'-phosphate. Xanthosine 5'-phosphate + Diphosphate <=> Xanthine + 5-Phospho-alpha-D-ribose 1-diphosphate (R02142, EC 2.4.2.22). Catalysed by xanthine phosphoribosyltransferase: CPF11_11420.
dGTP <=> dGMP. dGTP + H2O <=> dGMP + Diphosphate (R01855, EC 3.6.1.-). Catalysed by XTP/dITP diphosphohydrolase: rdgB (CPF11_07030).
dGTP <=> Deoxyguanosine. dGTP + H2O <=> Deoxyguanosine + Triphosphate (R01856, EC 3.1.5.1). Catalysed by dGTPase: CPF11_09995.
Tetrahydrofolate <=> 10-Formyltetrahydrofolate. 10-Formyltetrahydrofolate + H2O <=> Formate + Tetrahydrofolate (R00944, EC 3.5.1.10). Catalysed by formyltetrahydrofolate deformylase: purU (CPF11_04590).
Folinic acid <=> 5,10-Methenyltetrahydrofolate. ATP + Folinic acid + H+ <=> ADP + Orthophosphate + 5,10-Methenyltetrahydrofolate (R02301, EC 6.3.3.2). Catalysed by 5-formyltetrahydrofolate cyclo-ligase: CPF11_06020.
Tetrahydrofolate <=> 10-Formyltetrahydrofolate. L-Methionyl-tRNA + 10-Formyltetrahydrofolate <=> Tetrahydrofolate + N-Formylmethionyl-tRNA (R03940, EC 2.1.2.9). Catalysed by methionyl-tRNA formyltransferase: CPF11_04090.
Tetrahydrofolate <=> 5,10-Methenyltetrahydrofolate. 5'-Phosphoribosylglycinamide + 5,10-Methenyltetrahydrofolate + H2O <=> 5'-Phosphoribosyl-N-formylglycinamide + Tetrahydrofolate (R04326, EC 2.1.2.2). Catalysed by phosphoribosylglycinamide formyltransferase 1: CPF11_03050.
Thiosulfate <=> Sulfite. Thiosulfate + Cyanide ion <=> Sulfite + Thiocyanate (R01931, EC 2.8.1.1). Catalysed by thiosulfate/3-mercaptopyruvate sulfurtransferase: CPF11_01465, CPF11_05385.
Adenosine <=> Adenine. Adenosine + Orthophosphate <=> Adenine + alpha-D-Ribose 1-phosphate (R01561, EC 2.4.2.1). Catalysed by purine-nucleoside/S-methyl-5'-thioadenosine phosphorylase / adenosine deaminase: CPF11_09150.
AMP <=> Adenine. AMP + Diphosphate <=> Adenine + 5-Phospho-alpha-D-ribose 1-diphosphate (R00190, EC 2.4.2.7). Catalysed by adenine phosphoribosyltransferase: CPF11_06930.
ATP <=> AMP. ATP + H2O <=> AMP + Diphosphate (R00087, EC 3.6.1.9). Catalysed by nucleoside triphosphate diphosphatase: CPF11_05665.
ATP <=> 3',5'-Cyclic AMP. ATP <=> 3',5'-Cyclic AMP + Diphosphate (R00089, EC 4.6.1.1). Catalysed by adenylate cyclase: CPF11_03025.
dATP <=> dADP. dATP + Pyruvate <=> dADP + Phosphoenolpyruvate (R01138, EC 2.7.1.40). Catalysed by pyruvate kinase: pyk.
dADP <=> dAMP. ATP + dAMP <=> ADP + dADP (R01547, EC 2.7.4.3). Catalysed by adenylate kinase: CPF11_02675.
Methanesulfonic acid <=> Sulfite. Methanesulfonic acid + Reduced FMN + Oxygen <=> FMN + Sulfite + H2O + Formaldehyde (R10206, EC 1.14.14.34, 1.14.14.5). Catalysed by alkanesulfonate monooxygenase: ssuD (CPF11_00685).
Cob(I)yrinate a,c diamide <=> Adenosyl cobyrinate a,c diamide. Cob(I)yrinate a,c diamide + ATP <=> Adenosyl cobyrinate a,c diamide + Triphosphate (R05220, EC 2.5.1.17). Catalysed by cob(I)alamin adenosyltransferase: CPF11_03895; cob(I)alamin adenosyltransferase: cobO.
1-(5'-Phosphoribosyl)-5-amino-4-imidazolecarboxamide <=> 5-Amino-4-imidazolecarboxyamide. 1-(5'-Phosphoribosyl)-5-amino-4-imidazolecarboxamide + Diphosphate <=> 5-Amino-4-imidazolecarboxyamide + 5-Phospho-alpha-D-ribose 1-diphosphate (R04378, EC 2.4.2.7). Catalysed by adenine phosphoribosyltransferase: CPF11_06930.
Dimethylallyl diphosphate <=> tRNA containing 6-isopentenyladenosine. Dimethylallyl diphosphate + tRNA adenine <=> Diphosphate + tRNA containing 6-isopentenyladenosine (R01122, EC 2.5.1.75). Catalysed by tRNA dimethylallyltransferase: CPF11_10580.
D-Fructose <=> D-Fructose 6-phosphate. ATP + D-Fructose <=> ADP + D-Fructose 6-phosphate (R00760, EC 2.7.1.4). Catalysed by fructokinase: CPF11_12715.
D-Fructose 1-phosphate <=> Glycerone phosphate. D-Fructose 1-phosphate <=> Glycerone phosphate + D-Glyceraldehyde (R02568, EC 4.1.2.13). Catalysed by fructose-bisphosphate aldolase, class I: CPF11_05995.
CTP <=> CMP. CTP + H2O <=> CMP + Diphosphate (R00515, EC 3.6.1.9). Catalysed by nucleoside triphosphate diphosphatase: CPF11_05665.
CDP <=> CMP. ATP + CMP <=> ADP + CDP (R00512, EC 2.7.4.25). Catalysed by CMP/dCMP kinase: CPF11_07050.
dCTP <=> dUTP. dCTP + H2O <=> dUTP + Ammonia (R02325, EC 3.5.4.13). Catalysed by dCTP deaminase: CPF11_05330.
dUDP <=> dUMP. ATP + dUMP <=> ADP + dUDP (R02098, EC 2.7.4.9). Catalysed by dTMP kinase: tmk.
L-Lysine <=> (3S)-3,6-Diaminohexanoate (R00461, EC 5.4.3.2). Catalysed by lysine 2,3-aminomutase: CPF11_05965.
L-Pipecolate <=> Delta1-Piperideine-2-carboxylate. L-Pipecolate + NAD+ <=> Delta1-Piperideine-2-carboxylate + NADH + H+ (R02201, EC 1.5.1.1). Catalysed by 1-piperideine-2-carboxylate/1-pyrroline-2-carboxylate reductase [NAD(P)H]: CPF11_03415.
L-Serine <=> 5,10-Methylenetetrahydromethanopterin. L-Serine + 5,6,7,8-Tetrahydromethanopterin <=> 5,10-Methylenetetrahydromethanopterin + Glycine + H2O (R09099, EC 2.1.2.1). Catalysed by glycine hydroxymethyltransferase: glyA.
Chitobiose <=> N-Acetyl-D-glucosamine. Chitobiose + H2O <=> 2 N-Acetyl-D-glucosamine (R00022, EC 3.2.1.52). Catalysed by hexosaminidase: CPF11_05140.
Uroporphyrinogen I <=> Coproporphyrinogen I. Uroporphyrinogen I <=> Coproporphyrinogen I + 4 CO2 (R04972, EC 4.1.1.37). Catalysed by uroporphyrinogen decarboxylase: CPF11_07345.
Heme <=> Heme O. Heme + H2O + trans,trans-Farnesyl diphosphate <=> Heme O + Diphosphate (R07411, EC 2.5.1.141). Catalysed by heme o synthase: CPF11_11885.
Heme O <=> Heme A. Heme O + H2O + 2 Acceptor <=> Heme A + 2 Reduced acceptor (R07412, EC 1.17.99.9). Catalysed by heme a synthase: CPF11_06950.
L-Proline <=> 1-Pyrroline-2-carboxylate. L-Proline + NAD+ <=> 1-Pyrroline-2-carboxylate + NADH + H+ (R01246, EC 1.5.1.1). Catalysed by 1-piperideine-2-carboxylate/1-pyrroline-2-carboxylate reductase [NAD(P)H]: CPF11_03415.
L-Proline <=> 1-Pyrroline-2-carboxylate. L-Proline + NADP+ <=> 1-Pyrroline-2-carboxylate + NADPH + H+ (R01249, EC 1.5.1.1). Catalysed by 1-piperideine-2-carboxylate/1-pyrroline-2-carboxylate reductase [NAD(P)H]: CPF11_03415.
Hydroxyproline <=> L-1-Pyrroline-3-hydroxy-5-carboxylate. Hydroxyproline + NAD+ <=> L-1-Pyrroline-3-hydroxy-5-carboxylate + NADH + H+ (R03291, EC 1.5.1.2). Catalysed by pyrroline-5-carboxylate reductase: CPF11_07600.
Hydroxyproline <=> L-1-Pyrroline-3-hydroxy-5-carboxylate. Hydroxyproline + NADP+ <=> L-1-Pyrroline-3-hydroxy-5-carboxylate + NADPH + H+ (R03293, EC 1.5.1.2). Catalysed by pyrroline-5-carboxylate reductase: CPF11_07600.
alpha-D-Ribose 1-phosphate <=> D-Ribose 5-phosphate (R01057, EC 5.4.2.2). Catalysed by phosphoglucomutase: CPF11_07330.
UMP <=> UTP. UTP + H2O <=> UMP + Diphosphate (R00662, EC 3.6.1.9). Catalysed by nucleoside triphosphate diphosphatase: CPF11_05665.
UMP <=> Uracil. UMP + Diphosphate <=> Uracil + 5-Phospho-alpha-D-ribose 1-diphosphate (R00966, EC 2.4.2.9). Catalysed by uracil phosphoribosyltransferase: CPF11_11410.
Riboflavin <=> FMN. FMN + H2O <=> Riboflavin + Orthophosphate (R00548, EC 3.1.3.2). Catalysed by 4-phytase / acid phosphatase: CPF11_05710; acid phosphatase (class A): CPF11_12590.
Thiamin diphosphate <=> Thiamin triphosphate. Thiamin diphosphate + ADP <=> Thiamin triphosphate + AMP (R11319, EC 2.7.4.3). Catalysed by adenylate kinase: CPF11_02675.
1-Phosphatidyl-D-myo-inositol <=> Inositol 1-phosphate. 1-Phosphatidyl-D-myo-inositol + H2O <=> Inositol 1-phosphate + 1,2-Diacyl-sn-glycerol (R03332, EC 3.1.4.3). Catalysed by phospholipase C: CPF11_12580.
Inositol 1-phosphate <=> myo-Inositol. Inositol 1-phosphate + H2O <=> myo-Inositol + Orthophosphate (R01185, EC 3.1.3.25). Catalysed by myo-inositol-1(or 4)-monophosphatase: CPF11_01575, CPF11_11355.
Menaquinone <=> Menaquinol. Menaquinone + H+ + NADH <=> Menaquinol + NAD+ (R02964, EC 1.6.5.2). Catalysed by NAD(P)H dehydrogenase (quinone): CPF11_11100, CPF11_13335.
2-Polyprenyl-6-methoxy-1,4-benzoquinone <=> 2-Polyprenyl-3-methyl-6-methoxy-1,4-benzoquinone. 2-Polyprenyl-6-methoxy-1,4-benzoquinone + S-Adenosyl-L-methionine <=> 2-Polyprenyl-3-methyl-6-methoxy-1,4-benzoquinone + S-Adenosyl-L-homocysteine (R08774). Catalysed by demethylmenaquinone methyltransferase / 2-methoxy-6-polyprenyl-1,4-benzoquinol methylase: ubiE.
Links Ubiquinol and Ubiquinone. 2 Ubiquinol + Oxygen + 4 H+ <=> 2 Ubiquinone + 2 H2O + 4 H+ (R11325, EC 7.1.1.7). Catalysed by cytochrome bd ubiquinol oxidase subunit I: CPF11_09840, CPF11_12515, CPF11_13795; cytochrome bd ubiquinol oxidase subunit II: cydB (CPF11_09845), cydB (CPF11_12520), cydB (CPF11_13790).
Links Ubiquinol and Ubiquinone. 2 Ubiquinol + Oxygen + 8 H+ <=> 2 Ubiquinone + 2 H2O + 8 H+ (R11335, EC 7.1.1.3). Catalysed by cytochrome o ubiquinol oxidase subunit II: cyoA (CPF11_06885); cytochrome o ubiquinol oxidase subunit I: cyoB (CPF11_06880).
meso-2,6-Diaminoheptanedioate <=> UDP-N-acetylmuramoyl-L-alanyl-gamma-D-glutamyl-meso-2,6-diaminopimelate. ATP + UDP-N-acetylmuramoyl-L-alanyl-D-glutamate + meso-2,6-Diaminoheptanedioate <=> ADP + Orthophosphate + UDP-N-acetylmuramoyl-L-alanyl-gamma-D-glutamyl-meso-2,6-diaminopimelate (R02788, EC 6.3.2.13). Catalysed by UDP-N-acetylmuramoyl-L-alanyl-D-glutamate--2,6-diaminopimelate ligase: CPF11_10750.
UDP-N-acetylmuramoyl-L-alanyl-gamma-D-glutamyl-meso-2,6-diaminopimelate <=> UDP-N-acetylmuramoyl-L-alanyl-D-glutamyl-6-carboxy-L-lysyl-D-alanyl-D-alanine. ATP + UDP-N-acetylmuramoyl-L-alanyl-gamma-D-glutamyl-meso-2,6-diaminopimelate + D-Alanyl-D-alanine <=> ADP + Orthophosphate + UDP-N-acetylmuramoyl-L-alanyl-D-glutamyl-6-carboxy-L-lysyl-D-alanyl-D-alanine (R04617, EC 6.3.2.10). Catalysed by UDP-N-acetylmuramoyl-tripeptide--D-alanyl-D-alanine ligase: CPF11_10745.
UDP-N-acetylmuramoyl-L-alanyl-D-glutamyl-6-carboxy-L-lysyl-D-alanyl-D-alanine <=> Undecaprenyl-diphospho-N-acetylmuramoyl-L-alanyl-D-glutamyl-meso-2,6-diaminopimeloyl-D-alanyl-D-alanine. UDP-N-acetylmuramoyl-L-alanyl-D-glutamyl-6-carboxy-L-lysyl-D-alanyl-D-alanine + di-trans,poly-cis-Undecaprenyl phosphate <=> UMP + Undecaprenyl-diphospho-N-acetylmuramoyl-L-alanyl-D-glutamyl-meso-2,6-diaminopimeloyl-D-alanyl-D-alanine (R05630, EC 2.7.8.13). Catalysed by phospho-N-acetylmuramoyl-pentapeptide-transferase: CPF11_10740.
Undecaprenyl-diphospho-N-acetylmuramoyl-L-alanyl-D-glutamyl-meso-2,6-diaminopimeloyl-D-alanyl-D-alanine <=> Undecaprenyl-diphospho-N-acetylmuramoyl-(N-acetylglucosamine)-L-alanyl-D-glutamyl-meso-2,6-diaminopimeloyl-D-alanyl-D-alanine. Undecaprenyl-diphospho-N-acetylmuramoyl-L-alanyl-D-glutamyl-meso-2,6-diaminopimeloyl-D-alanyl-D-alanine + UDP-N-acetyl-alpha-D-glucosamine <=> Undecaprenyl-diphospho-N-acetylmuramoyl-(N-acetylglucosamine)-L-alanyl-D-glutamyl-meso-2,6-diaminopimeloyl-D-alanyl-D-alanine + UDP (R05032, EC 2.4.1.227). Catalysed by UDP-N-acetylglucosamine--N-acetylmuramyl-(pentapeptide) pyrophosphoryl-undecaprenol N-acetylglucosamine transferase: murG (CPF11_10725).
UDP-glucose <=> D-Glucose 1-phosphate. UDP-glucose + H2O <=> UMP + D-Glucose 1-phosphate (R00287, EC 3.6.1.9). Catalysed by nucleoside triphosphate diphosphatase: CPF11_05665.
alpha,alpha-Trehalose <=> D-Glucose. alpha,alpha-Trehalose + H2O <=> 2 D-Glucose (R00010, EC 3.2.1.28). Catalysed by alpha,alpha-trehalase: CPF11_01090.
UDP-glucose <=> alpha,alpha'-Trehalose 6-phosphate. UDP-glucose + alpha-D-Glucose 6-phosphate <=> UDP + alpha,alpha'-Trehalose 6-phosphate (R02737, EC 2.4.1.15). Catalysed by trehalose 6-phosphate synthase: CPF11_06125.
alpha,alpha'-Trehalose 6-phosphate <=> alpha,alpha-Trehalose. alpha,alpha'-Trehalose 6-phosphate + H2O <=> alpha,alpha-Trehalose + Orthophosphate (R02778, EC 3.1.3.12). Catalysed by trehalose 6-phosphate phosphatase: otsB (CPF11_06130).
D-Glucuronolactone <=> D-Glucarate. D-Glucuronolactone + NAD+ + 2 H2O <=> D-Glucarate + NADH + H+ (R02957, EC 1.2.1.3). Catalysed by aldehyde dehydrogenase (NAD+): CPF11_10225, CPF11_13310.
O-Succinyl-L-homoserine <=> L-Homocysteine. O-Succinyl-L-homoserine + Hydrogen sulfide <=> L-Homocysteine + Succinate (R01288, EC 2.5.1.-). Catalysed by O-succinylhomoserine sulfhydrylase: metZ (CPF11_11215).
Indole-3-acetaldehyde <=> Indole-3-acetate. Indole-3-acetaldehyde + NAD+ + H2O <=> Indole-3-acetate + NADH + H+ (R02678, EC 1.2.1.3). Catalysed by aldehyde dehydrogenase (NAD+): CPF11_10225, CPF11_13310.
3-Hydroxyanthranilate <=> Cinnavalininate. 2 3-Hydroxyanthranilate + 4 Oxygen <=> Cinnavalininate + 2 Superoxide + 2 Hydrogen peroxide + 2 H+ (R02670, EC 1.11.1.6). Catalysed by catalase: CPF11_00865.
Nicotinate D-ribonucleotide <=> Nicotinate. Nicotinate D-ribonucleotide + Diphosphate + ADP + Orthophosphate <=> Nicotinate + 5-Phospho-alpha-D-ribose 1-diphosphate + ATP + H2O + H+ (R01724, EC 6.3.4.21). Catalysed by nicotinate phosphoribosyltransferase: CPF11_10640.
Nicotinate <=> Nicotinamide. Nicotinamide + H2O <=> Nicotinate + Ammonia (R01268, EC 3.5.1.19). Catalysed by nicotinamidase/pyrazinamidase: CPF11_10625.
Nicotinate D-ribonucleotide <=> Deamino-NAD+. Deamino-NAD+ + H2O <=> AMP + Nicotinate D-ribonucleotide (R03004, EC 3.6.1.9). Catalysed by nucleoside triphosphate diphosphatase: CPF11_05665.
NAD+ <=> NADP+. ATP + NAD+ <=> ADP + NADP+ (R00104, EC 2.7.1.23). Catalysed by NAD+ kinase: CPF11_10355.
NAD+ <=> NADP+. NADPH + NAD+ + H+ <=> NADP+ + NADH + H+ (R13176, EC 7.1.1.1). Catalysed by proton-translocating NAD(P)+ transhydrogenase subunit alpha: CPF11_07205, CPF11_07210; proton-translocating NAD(P)+ transhydrogenase subunit beta: CPF11_07215.
dGDP <=> dGTP. dGTP + Pyruvate <=> dGDP + Phosphoenolpyruvate (R01858, EC 2.7.1.40). Catalysed by pyruvate kinase: pyk.
dGDP <=> dGMP. ATP + dGMP <=> ADP + dGDP (R02090, EC 2.7.4.8). Catalysed by guanylate kinase: CPF11_04010.
dCDP <=> dCMP. ATP + dCMP <=> ADP + dCDP (R01665, EC 2.7.4.25). Catalysed by CMP/dCMP kinase: CPF11_07050.
L-Alanine <=> L-Aspartate. L-Aspartate <=> L-Alanine + CO2 (R00397, EC 4.1.1.12). Catalysed by aspartate 4-decarboxylase: CPF11_05090, CPF11_12475.
L-Alanine <=> D-Alanine (R00401, EC 5.1.1.1). Catalysed by alanine racemase: alr (CPF11_08255).
Formate <=> CO2. Formate + NAD+ <=> H+ + CO2 + NADH (R00519, EC 1.17.1.9). Catalysed by formate dehydrogenase iron-sulfur subunit: fdxH (CPF11_12740).
Indole <=> L-Tryptophan. L-Serine + Indole <=> L-Tryptophan + H2O (R00674, EC 4.2.1.20). Catalysed by tryptophan synthase alpha chain: CPF11_05765; tryptophan synthase beta chain: trpB.
Pyridoxal phosphate <=> Pyridoxamine phosphate. Pyridoxamine phosphate + H2O + Oxygen <=> Pyridoxal phosphate + Ammonia + Hydrogen peroxide (R00277, EC 1.4.3.5). Catalysed by pyridoxamine 5'-phosphate oxidase: pdxH.
D-Gluconic acid <=> D-Glucono-1,5-lactone. D-Glucono-1,5-lactone + H2O <=> D-Gluconic acid (R01519, EC 3.1.1.17). Catalysed by gluconolactonase: CPF11_04370.
D-Glucono-1,5-lactone <=> D-Glucose. D-Glucose + Ubiquinone <=> D-Glucono-1,5-lactone + Ubiquinol (R06620, EC 1.1.5.2). Catalysed by quinoprotein glucose dehydrogenase: CPF11_04290, CPF11_12855.
D-Gluconic acid <=> 6-Phospho-D-gluconate. ATP + D-Gluconic acid <=> ADP + 6-Phospho-D-gluconate (R01737, EC 2.7.1.12). Catalysed by gluconokinase: CPF11_09070.
O-Phospho-L-serine <=> L-Cysteine. O-Phospho-L-serine + Hydrogen sulfide <=> L-Cysteine + Orthophosphate (R07274, EC 2.5.1.47). Catalysed by cysteine synthase: cysK, CPF11_09275.
dTTP <=> dTMP. dTTP + H2O <=> dTMP + Diphosphate (R11323, EC 3.6.1.9). Catalysed by nucleoside triphosphate diphosphatase: CPF11_05665.
7,8-Diaminononanoate <=> 8-Amino-7-(carboxyamino)nonanoate. 7,8-Diaminononanoate + CO2 <=> 8-Amino-7-(carboxyamino)nonanoate (R12933, EC 6.3.3.3). Catalysed by dethiobiotin synthetase: bioD.

Name of this pathway: Metabolic pathways - Acetobacter pomorum
KEGG pathway apom01100
